Benzoxazinoid biosynthesis in Streptomyces cattleya (strain ATCC 35852 / DSM 46488 / JCM 4925 / NBRC 14057 / NRRL 8057)
Subsystem of Path2Models BMID000000140354, a genome-scale metabolic model of Streptomyces cattleya (strain ATCC 35852 / DSM 46488 / JCM 4925 / NBRC 14057 / NRRL 8057). It holds 1 reaction and 3 genes.
The model assigns no subsystems; reactions are grouped by the KEGG pathway of their KEGG reaction, so a group may be only a fragment of its pathway. Arrows are two-way because the pipeline did not curate directions.

1. (1S,2R)-1-C-(indol-3-yl)glycerol 3-phosphate D-glyceraldehyde-3-phosphate-lyase (MNXR5141_i), EC 4.1.2.8, 4.2.1.20
   indole + D-glyceraldehyde 3-phosphate <-> (1S,2R)-1-C-(indol-3-yl)glycerol 3-phosphate(2-)  (intracellular)
   Genes: SCAT_1156 or MetaCyc_GJCM_1150_MONOMER or MetaCyc_GJCM_1151_MONOMER